A KEGG organism pathway
Organism: Escherichia coli K-12 MG1655 (Prokaryotes > Bacteria > Enterobacteria > Escherichia)

Reaction sequence 1:
1. D-Fructose 6-phosphate <=> D-Mannose 6-phosphate. D-Mannose 6-phosphate <=> D-Fructose 6-phosphate (R00772, EC 5.3.1.8). Catalysed by mannose-6-phosphate isomerase: manA (b1613).
2. D-Mannose 6-phosphate <=> D-Mannose 1-phosphate (R01818, EC 5.4.2.8). Catalysed by phosphomannomutase: cpsG (b2048).
3. D-Mannose 1-phosphate => GDP-mannose. GTP + D-Mannose 1-phosphate <=> Diphosphate + GDP-mannose (R00885, EC 2.7.7.13). Catalysed by mannose-1-phosphate guanylyltransferase: cpsB (b2049).

Reaction sequence 2:
1. GDP-mannose => GDP-4-dehydro-6-deoxy-D-mannose. GDP-mannose <=> GDP-4-dehydro-6-deoxy-D-mannose + H2O (R00888, EC 4.2.1.47). Catalysed by GDPmannose 4,6-dehydratase: gmd (b2053).
2. GDP-4-dehydro-6-deoxy-D-mannose => GDP-L-fucose. GDP-L-fucose + NADP+ <=> GDP-4-dehydro-6-deoxy-D-mannose + NADPH + H+ (R05692, EC 1.1.1.271). Catalysed by GDP-L-fucose synthase: fcl (b2052).

Further reactions:
* D-Fructose => D-Fructose 6-phosphate. ATP + D-Fructose <=> ADP + D-Fructose 6-phosphate (R00760, EC 2.7.1.4). Catalysed by fructokinase: mak (b0394).
* D-Fructose 6-phosphate => D-Fructose 1,6-bisphosphate. ATP + D-Fructose 6-phosphate <=> ADP + D-Fructose 1,6-bisphosphate (R00756, EC 2.7.1.11). Catalysed by 6-phosphofructokinase 1: pfkA (b3916); 6-phosphofructokinase 2: pfkB (b1723).
* D-Fructose 1,6-bisphosphate => D-Fructose 6-phosphate. D-Fructose 1,6-bisphosphate + H2O <=> D-Fructose 6-phosphate + Orthophosphate (R00762, EC 3.1.3.11). Catalysed by fructose-1,6-bisphosphatase II: yggF (b2930), glpX (b3925); fructose-1,6-bisphosphatase I: fbp (b4232).
* D-Fructose 1,6-bisphosphate <=> D-Glyceraldehyde 3-phosphate. D-Fructose 1,6-bisphosphate <=> Glycerone phosphate + D-Glyceraldehyde 3-phosphate (R01068, EC 4.1.2.13). Catalysed by fructose-bisphosphate aldolase, class II: fbaA (b2925); fructose-bisphosphate aldolase, class I: fbaB (b2097).
* D-Glyceraldehyde 3-phosphate <=> Glycerone phosphate (R01015, EC 5.3.1.1). Catalysed by triosephosphate isomerase (TIM): tpiA (b3919).
* D-Fructose 1-phosphate <=> Glycerone phosphate + D-Glyceraldehyde (R02568, EC 4.1.2.13). Catalysed by fructose-bisphosphate aldolase, class II: fbaA; fructose-bisphosphate aldolase, class I: fbaB.
* D-Fructose 1-phosphate => D-Fructose 1,6-bisphosphate. ATP + D-Fructose 1-phosphate <=> ADP + D-Fructose 1,6-bisphosphate (R13203, EC 2.7.1.56). Catalysed by 1-phosphofructokinase: fruK (b2168).
* D-Fructose => D-Fructose 1-phosphate. Protein N(pi)-phospho-L-histidine + D-Fructose <=> Protein histidine + D-Fructose 1-phosphate (R03232, EC 2.7.1.202). Catalysed by fructose PTS system EIIBC or EIIC component: fruA (b2167).
* D-Mannose => D-Mannose 6-phosphate. Protein N(pi)-phospho-L-histidine + D-Mannose <=> Protein histidine + D-Mannose 6-phosphate (R02630, EC 2.7.1.191). Catalysed by mannose PTS system EIIAB component: manX (b1817); mannose PTS system EIIC component: manY (b1818); mannose PTS system EIID component: manZ (b1819).
* 2-(alpha-D-Mannosyl)-3-phosphoglycerate => 2-O-(alpha-D-Mannosyl)-D-glycerate. 2-(alpha-D-Mannosyl)-3-phosphoglycerate + H2O <=> 2-O-(alpha-D-Mannosyl)-D-glycerate + Orthophosphate (R05790, EC 3.1.3.70). Catalysed by mannosyl-3-phosphoglycerate phosphatase: yedP (b1955).
* L-Rhamnose <=> L-Rhamnulose (R02437, EC 5.3.1.14). Catalysed by L-rhamnose isomerase: rhaA (b3903).
* L-Rhamnulose => L-Rhamnulose 1-phosphate. ATP + L-Rhamnulose <=> ADP + L-Rhamnulose 1-phosphate (R03014, EC 2.7.1.5). Catalysed by rhamnulokinase: rhaB (b3904).
* L-Rhamnulose 1-phosphate => (S)-Lactaldehyde + Glycerone phosphate. L-Rhamnulose 1-phosphate <=> Glycerone phosphate + (S)-Lactaldehyde (R02263, EC 4.1.2.19). Catalysed by rhamnulose-1-phosphate aldolase: rhaD (b3902).
* L-Rhamnonate => 2-Dehydro-3-deoxy-L-rhamnonate. L-Rhamnonate <=> 2-Dehydro-3-deoxy-L-rhamnonate + H2O (R03774, EC 4.2.1.90). Catalysed by L-rhamnonate dehydratase: rhmD (b2247).
* 2-Dehydro-3-deoxy-L-rhamnonate => (S)-Lactaldehyde. 2-Dehydro-3-deoxy-L-rhamnonate <=> (S)-Lactaldehyde + Pyruvate (R02261, EC 4.1.2.53). Catalysed by 2-dehydro-3-deoxy-L-rhamnonate aldolase: yfaU (b2245).
* D-Sorbitol <=> D-Fructose. D-Sorbitol + NAD+ <=> D-Fructose + NADH + H+ (R00875, EC 1.1.1.14). Catalysed by L-iditol 2-dehydrogenase: ydjJ (b1774).
* alpha-D-Glucose <=> D-Fructose (R00878, EC 5.3.1.5). Catalysed by xylose isomerase: xylA (b3565).
* D-Sorbitol => Sorbitol 6-phosphate. Protein N(pi)-phospho-L-histidine + D-Sorbitol <=> Protein histidine + Sorbitol 6-phosphate (R05820, EC 2.7.1.198). Catalysed by glucitol/sorbitol PTS system EIIA component: srlB (b2704); glucitol/sorbitol PTS system EIIB component: srlE (b2703); glucitol/sorbitol PTS system EIIC component: srlA (b2702).
* Sorbitol 6-phosphate <=> Sorbose 1-phosphate. Sorbitol 6-phosphate + NADP+ <=> Sorbose 1-phosphate + NADPH + H+ (R03234, EC 1.1.1.-). Catalysed by L-sorbose 1-phosphate reductase: yggP (b4465).
* Sorbitol 6-phosphate <=> D-Fructose 6-phosphate. Sorbitol 6-phosphate + NAD+ <=> D-Fructose 6-phosphate + NADH + H+ (R07133, EC 1.1.1.140). Catalysed by sorbitol-6-phosphate 2-dehydrogenase: srlD (b2705).
* L-Fucose <=> L-Fuculose (R03163, EC 5.3.1.25, 5.3.1.3). Catalysed by L-fucose/D-arabinose isomerase: fucI (b2802).
* L-Fuculose => L-Fuculose 1-phosphate. ATP + L-Fuculose <=> ADP + L-Fuculose 1-phosphate (R03241, EC 2.7.1.51). Catalysed by L-fuculokinase: fucK (b2803).
* L-Fuculose 1-phosphate => (S)-Lactaldehyde + Glycerone phosphate. L-Fuculose 1-phosphate <=> Glycerone phosphate + (S)-Lactaldehyde (R02262, EC 4.1.2.17). Catalysed by L-fuculose-phosphate aldolase: fucA (b2800).
* D-Allose => D-Allose 6-phosphate. ATP + D-Allose <=> ADP + D-Allose 6-phosphate (R03576, EC 2.7.1.55). Catalysed by allose kinase: alsK (b4084).
* D-Allose 6-phosphate <=> D-Allulose 6-phosphate (R09030, EC 5.3.1.6). Catalysed by ribose 5-phosphate isomerase B: rpiB (b4090).
* D-Allulose 6-phosphate <=> D-Fructose 6-phosphate (R09031, EC 5.1.3.-). Catalysed by D-allulose-6-phosphate 3-epimerase: alsE (b4085).
* alpha-L-Fucopyranose <=> beta-L-Fucopyranose (R10764, EC 5.1.3.29). Catalysed by L-fucose mutarotase: fucU (b2804).
* D-Mannitol 1-phosphate <=> D-Fructose 6-phosphate. D-Mannitol 1-phosphate + NAD+ <=> D-Fructose 6-phosphate + NADH + H+ (R00758, EC 1.1.1.17). Catalysed by mannitol-1-phosphate 5-dehydrogenase: mtlD (b3600).
* D-Mannitol 1-phosphate <=> Mannitol. D-Mannitol 1-phosphate + H2O <=> Mannitol + Orthophosphate (R02167, EC 3.1.3.22). Catalysed by mannitol-1-/sugar-/sorbitol-6-phosphatase: hxpA (b2293); mannitol-1-/sugar-/sorbitol-6-/2-deoxyglucose-6-phosphatase: hxpB (b1727).
* Mannitol => D-Mannitol 1-phosphate. Protein N(pi)-phospho-L-histidine + Mannitol <=> Protein histidine + D-Mannitol 1-phosphate (R02704, EC 2.7.1.197). Catalysed by mannitol PTS system EIIA component: cmtB (b2934); mannitol PTS system EIICBA or EIICB component: cmtA (b2933), mtlA (b3599).

Compounds on the reference map, across all species:
D-Fructose 6-phosphate; D-Fructose; GDP-mannose; Glycerone phosphate; D-Glyceraldehyde 3-phosphate; D-Mannose; (S)-Lactate; L-Sorbose; alpha-D-Glucose; D-Mannose 6-phosphate; GDP-L-fucose; D-Fructose 1,6-bisphosphate; Mannitol; (S)-Lactaldehyde; Mannan; L-Rhamnose; D-Glyceraldehyde; D-Mannose 1-phosphate; D-Mannitol 1-phosphate; beta-D-Fructose 2,6-bisphosphate; D-Sorbitol; L-Rhamnulose; GDP-D-mannuronate; L-Fucose; D-Fructose 1-phosphate; Sorbitol 6-phosphate; L-Fuculose 1-phosphate; L-Rhamnulose 1-phosphate; GDP-4-dehydro-6-deoxy-D-mannose; Fructan; D-Allose; L-Fuconate; L-Fuculose; (Alginate)n; L-Rhamnonate; L-Rhamnofuranose; 1,4-beta-D-Mannan; Sorbose 1-phosphate; D-Allose 6-phosphate; GDP-6-deoxy-D-talose; L-Fucose 1-phosphate; L-Rhamnono-1,4-lactone; GDP-6-deoxy-D-mannose; beta-D-Fructose 2-phosphate; 2-Dehydro-3-deoxy-L-fuconate; 2-Dehydro-3-deoxy-L-rhamnonate; (beta-D-Mannuronate)n; Oligouronide with 4-deoxy-alpha-L-erythro-hex-4-enopyranuronosyl group; ADP-mannose; 2-(alpha-D-Mannosyl)-3-phosphoglycerate; 2-O-(alpha-D-Mannosyl)-D-glycerate; L-Fucono-1,5-lactone; D-Allulose 6-phosphate; 2,4-Diketo-3-deoxy-L-fuconate; beta-L-Fucopyranose

This pathway is Fructose and mannose metabolism - Escherichia coli K-12 MG1655.
KEGG pathway eco00051
Class: Metabolism > Carbohydrate metabolism

Modules complete in this genome:
* GDP-L-Fuc biosynthesis, GDP-Man => GDP-L-Fuc (M01016)
* GDP-Man biosynthesis, Fru-6P => GDP-Man (M01000)

Related pathways:
* Glycolysis / Gluconeogenesis; Galactose metabolism; Ascorbate and aldarate metabolism; Amino sugar and nucleotide sugar metabolism; Pyruvate metabolism
